O-glycan metabolism in Homo sapiens
Subsystem of Generic genome-scale metabolic model of Homo sapiens (WalhoutLab/eFPA), a genome-scale metabolic model of Homo sapiens. It holds 19 reactions and 33 genes.

- [protein] + serine → [protein]-L-serine + H2O in the cytosol. HMR 7197, no gene assigned.
- [protein]-L-serine + UDP-N-acetyl-D-galactosamine → H+ + Tn-antigen + UDP in the Golgi apparatus. HMR_7436 (EC 2.4.1.41), encoded by GALNT16 or GALNTL5 or GALNT7 or GALNT18 or GALNT3 or GALNT12 or GALNT8 or GALNT15 or GALNT5 or GALNT6 or GALNT1 or GALNT2 or GALNT13 or GALNT14 or GALNT10 or GALNTL6 or GALNT11 or GALNT9 or GALNT17 or GALNT4 or POC1B-GALNT4.
- Tn-antigen + UDP-N-acetylglucosamine → core 3 + H+ + UDP in the Golgi apparatus. HMR_7174 (EC 2.4.1.147), encoded by B3GNT6.
- core 3 + UDP-N-acetylglucosamine → core 4 + H+ + UDP in the Golgi apparatus. HMR_7175 (EC 2.4.1.148), encoded by GCNT3 or B3GNT6.
- Tn-antigen + UDP-N-acetylglucosamine → G00031 + H+ + UDP in the Golgi apparatus. Beta-1, 3-Galactosyl-O-Glycosyl-Glycoprotein Beta-1, 6-N-Acetylglucosaminyltransferase (EC 2.4.1.102), encoded by GCNT3 or GCNT4 or GCNT1.
- G00031 + UDP-galactose → G00032 + H+ + UDP in the Golgi apparatus. HMR 7181 (EC 2.4.1.-), encoded by B4GALT5.
- CMP-N-acetylneuraminate + Tn-antigen → CMP + H+ + sialyl-Tn antigen in the Golgi apparatus. HMR_7183 (EC 2.4.99.3), encoded by ST6GALNAC1.
- Tn-antigen + UDP-galactose → H+ + T-antigen + UDP in the Golgi apparatus. HMR_7438 (EC 2.4.1.122), encoded by C1GALT1 or C1GALT1C1.
- CMP-N-acetylneuraminate + T-antigen → CMP + H+ + sialyl-T antigen in the Golgi apparatus. HMR_7171 (EC 2.4.99.4), encoded by ST3GAL1 or ST3GAL4 or ST3GAL2.
- CMP-N-acetylneuraminate + sialyl-T antigen → CMP + disialyl-T antigen + H+ in the Golgi apparatus. HMR_7172 (EC 2.4.99.3), encoded by ST6GALNAC1.
- T-antigen + UDP-N-acetylglucosamine → core 2 + H+ + UDP in the Golgi apparatus. HMR_7440 (EC 2.4.1.102), encoded by GCNT3 or GCNT4 or GCNT1.
- core 2 + UDP-N-acetylglucosamine → glcnac-alpha-1,4-core 2 + H+ + UDP in the Golgi apparatus. HMR_8255 (EC 2.4.1.-), encoded by A4GNT.
- T-antigen + UDP-N-acetylglucosamine → glcnac-alpha-1,4-core 1 + H+ + UDP in the Golgi apparatus. HMR_8254 (EC 2.4.1.-), encoded by A4GNT.
- Tn-antigen + UDP-N-acetyl-D-galactosamine → core 5 + H+ + UDP in the Golgi apparatus. HMR_8256, no gene assigned.
- Tn-antigen + UDP-N-acetylglucosamine → core 6 + H+ + UDP in the Golgi apparatus. HMR_8257, encoded by GCNT1.
- core 6 + UDP-galactose → F1alpha + H+ + UDP in the Golgi apparatus. HMR_8258, no gene assigned.
- Tn-antigen + UDP-N-acetyl-D-galactosamine → core 7 + H+ + UDP in the Golgi apparatus. HMR_8260, no gene assigned.
- Tn-antigen + UDP-galactose → core 8 + H+ + UDP in the Golgi apparatus. HMR_8261, no gene assigned.
- UDP-N-acetyl-D-galactosamine + Protein-Linked Serine Or Threonine Residue (O-Glycosylation Site) → H+ + Tn-antigen + UDP in the Golgi apparatus. Galnac Transferase, Golgi Apparatus (EC 2.4.1.41), encoded by GALNT7 or GALNT3 or GALNT12 or GALNT8 or GALNT15 or GALNT5 or GALNT6 or GALNT1 or GALNT2 or GALNT13 or GALNT14 or GALNT10 or GALNT11 or GALNT9 or GALNT4. PMID 10767557, 12417297, 12507512, 12634319, 15147861, 9765313.